Glyoxylate Metabolism in an organism or community that the file does not name
Subsystem of 1334 (emmaatlls/git_repository_emma), a genome-scale metabolic model of an organism or community that the file does not name. It holds 5 reactions and 9 genes.
The model file names no subsystems; reactions are grouped by the subsystem or pathway that their identifiers have in BiGG, VMH, KEGG or MetaCyc, so a group may be only a fragment of its pathway.

1. 4HGLSD, EC 1.2.1.88
   L 4 Hydroxyglutamate semialdehyde + H2O + Nicotinamide adenine dinucleotide <-> L erythro 4 Hydroxyglutamate + 2 H+ + Nicotinamide adenine dinucleotide - reduced  (cytosol)
   Genes: BIPGIN_01857

2. Glyoxalate carboligase (GLXCL), EC 4.1.1.47
   2 Glyoxylate + H+ -> 2-Hydroxy-3-oxopropanoate + CO2  (cytosol)
   Genes: BIPGIN_00528 or BIPGIN_02091

3. Glycerate kinase (GLYCK), EC 2.7.1.31
   ATP + (R)-Glycerate -> 3-Phospho-D-glycerate + ADP + H+  (cytosol)
   Genes: BIPGIN_01387 or BIPGIN_02090 or BIPGIN_04070

4. Glycolate dehydrogenase (NAD) (GLYCLTDx), EC 1.1.1.26, 1.1.1.29, 1.1.1.79
   Glyoxylate + H+ + Nicotinamide adenine dinucleotide - reduced -> Glycolate + Nicotinamide adenine dinucleotide  (cytosol)
   Genes: BIPGIN_01507 or BIPGIN_03395

5. Glycolate dehydrogenase (NADP) (GLYCLTDy), EC 1.1.1.79
   Glyoxylate + H+ + Nicotinamide adenine dinucleotide phosphate - reduced -> Glycolate + Nicotinamide adenine dinucleotide phosphate  (cytosol)
   Genes: BIPGIN_01507 or BIPGIN_02118 or BIPGIN_03395

Genes: BIPGIN_01857, BIPGIN_00528, BIPGIN_02091, BIPGIN_01387, BIPGIN_02090, BIPGIN_04070, BIPGIN_01507, BIPGIN_03395, BIPGIN_02118